Biosynthesis of secondary metabolites - Pseudomonas taetrolens (part 1 of 3)
KEGG pathway ptae01110
Organism: Pseudomonas taetrolens (Prokaryotes > Bacteria > other Gammaproteobacteria > Pseudomonas)
The steps and any description are KEGG's general ones. This genome's genes are matched to them by orthology.
Class: Pathway map

[Valine/isoleucine biosynthesis, pyruvate => valine / 2-oxobutanoate => isoleucine (module M00019, complete in this genome)]
1. Pyruvate <=> (S)-2-Acetolactate. (S)-2-Acetolactate + CO2 <=> 2 Pyruvate (R00226, EC 2.2.1.6). Catalysed by acetolactate synthase I/II/III large subunit: ilvB_1 (NCTC10697_01107), ilvI (NCTC10697_03764); acetolactate synthase I/III small subunit: ilvH (NCTC10697_03763).
2. (S)-2-Acetolactate <=> 3-Hydroxy-3-methyl-2-oxobutanoic acid (R05071, EC 1.1.1.86). Catalysed by ketol-acid reductoisomerase: ilvC_1 (NCTC10697_01709), ilvC_2 (NCTC10697_03762).
3. 3-Hydroxy-3-methyl-2-oxobutanoic acid <=> (R)-2,3-Dihydroxy-3-methylbutanoate. (R)-2,3-Dihydroxy-3-methylbutanoate + NADP+ <=> 3-Hydroxy-3-methyl-2-oxobutanoic acid + NADPH + H+ (R04440, EC 1.1.1.86). Catalysed by ketol-acid reductoisomerase: ilvC_1, ilvC_2.
- Alternative to steps 2-3: (S)-2-Acetolactate => (R)-2,3-Dihydroxy-3-methylbutanoate. (R)-2,3-Dihydroxy-3-methylbutanoate + NADP+ <=> (S)-2-Acetolactate + NADPH + H+ (R04439, EC 1.1.1.86). Catalysed by ketol-acid reductoisomerase: ilvC_1, ilvC_2.
4. (R)-2,3-Dihydroxy-3-methylbutanoate <=> 3-Methyl-2-oxobutanoic acid. (R)-2,3-Dihydroxy-3-methylbutanoate <=> 3-Methyl-2-oxobutanoic acid + H2O (R04441, EC 4.2.1.9). Catalysed by dihydroxy-acid dehydratase: ilvD_1 (NCTC10697_00260).
5. 3-Methyl-2-oxobutanoic acid <=> L-Valine. L-Valine + 2-Oxoglutarate <=> 3-Methyl-2-oxobutanoic acid + L-Glutamate (R01214, EC 2.6.1.42). Catalysed by branched-chain amino acid aminotransferase: ilvE (NCTC10697_04126).
6. New starting compound: 2-Oxobutanoate <=> (S)-2-Aceto-2-hydroxybutanoate. Pyruvate + 2-Oxobutanoate <=> (S)-2-Aceto-2-hydroxybutanoate + CO2 (R08648, EC 2.2.1.6). Catalysed by acetolactate synthase I/II/III large subunit: ilvB_1, ilvI; acetolactate synthase I/III small subunit: ilvH.
7. (S)-2-Aceto-2-hydroxybutanoate <=> (R)-3-Hydroxy-3-methyl-2-oxopentanoate (R05069, EC 1.1.1.86). Catalysed by ketol-acid reductoisomerase: ilvC_1, ilvC_2.
8. (R)-3-Hydroxy-3-methyl-2-oxopentanoate <=> (R)-2,3-Dihydroxy-3-methylpentanoate. (R)-2,3-Dihydroxy-3-methylpentanoate + NADP+ <=> (R)-3-Hydroxy-3-methyl-2-oxopentanoate + NADPH + H+ (R05068, EC 1.1.1.86). Catalysed by ketol-acid reductoisomerase: ilvC_1, ilvC_2.
9. (R)-2,3-Dihydroxy-3-methylpentanoate <=> (S)-3-Methyl-2-oxopentanoic acid. (R)-2,3-Dihydroxy-3-methylpentanoate <=> (S)-3-Methyl-2-oxopentanoic acid + H2O (R05070, EC 4.2.1.9). Catalysed by dihydroxy-acid dehydratase: ilvD_1.
10. (S)-3-Methyl-2-oxopentanoic acid <=> L-Isoleucine. L-Isoleucine + 2-Oxoglutarate <=> (S)-3-Methyl-2-oxopentanoic acid + L-Glutamate (R02199, EC 2.6.1.42). Catalysed by branched-chain amino acid aminotransferase: ilvE.

[Histidine biosynthesis, PRPP => histidine (module M00026, complete in this genome)]
1. 5-Phospho-alpha-D-ribose 1-diphosphate <=> 1-(5-Phospho-D-ribosyl)-ATP. 1-(5-Phospho-D-ribosyl)-ATP + Diphosphate <=> ATP + 5-Phospho-alpha-D-ribose 1-diphosphate (R01071, EC 2.4.2.17). Catalysed by ATP phosphoribosyltransferase: hisG (NCTC10697_03624); ATP phosphoribosyltransferase regulatory subunit: hisZ (NCTC10697_04068).
2. 1-(5-Phospho-D-ribosyl)-ATP <=> Phosphoribosyl-AMP. 1-(5-Phospho-D-ribosyl)-ATP + H2O <=> Phosphoribosyl-AMP + Diphosphate (R04035, EC 3.6.1.31). Catalysed by phosphoribosyl-ATP pyrophosphohydrolase: hisE (NCTC10697_04213).
3. Phosphoribosyl-AMP <=> 5-(5-Phospho-D-ribosylaminoformimino)-1-(5-phosphoribosyl)-imidazole-4-carboxamide. Phosphoribosyl-AMP + H2O <=> 5-(5-Phospho-D-ribosylaminoformimino)-1-(5-phosphoribosyl)-imidazole-4-carboxamide (R04037, EC 3.5.4.19). Catalysed by phosphoribosyl-AMP cyclohydrolase: hisI (NCTC10697_04212).
4. 5-(5-Phospho-D-ribosylaminoformimino)-1-(5-phosphoribosyl)-imidazole-4-carboxamide <=> N-(5'-Phospho-D-1'-ribulosylformimino)-5-amino-1-(5''-phospho-D-ribosyl)-4-imidazolecarboxamide (R04640, EC 5.3.1.16). Catalysed by phosphoribosylformimino-5-aminoimidazole carboxamide ribotide isomerase: hisA (NCTC10697_04274).
5. N-(5'-Phospho-D-1'-ribulosylformimino)-5-amino-1-(5''-phospho-D-ribosyl)-4-imidazolecarboxamide <=> D-erythro-1-(Imidazol-4-yl)glycerol 3-phosphate. N-(5'-Phospho-D-1'-ribulosylformimino)-5-amino-1-(5''-phospho-D-ribosyl)-4-imidazolecarboxamide + L-Glutamine <=> D-erythro-1-(Imidazol-4-yl)glycerol 3-phosphate + 1-(5'-Phosphoribosyl)-5-amino-4-imidazolecarboxamide + L-Glutamate (R04558, EC 4.3.2.10). Catalysed by imidazole glycerol-phosphate synthase subunit HisF: hisF (NCTC10697_04273); imidazole glycerol-phosphate synthase subunit HisH: hisH (NCTC10697_04276).
6. D-erythro-1-(Imidazol-4-yl)glycerol 3-phosphate <=> 3-(Imidazol-4-yl)-2-oxopropyl phosphate. D-erythro-1-(Imidazol-4-yl)glycerol 3-phosphate <=> 3-(Imidazol-4-yl)-2-oxopropyl phosphate + H2O (R03457, EC 4.2.1.19). Catalysed by imidazoleglycerol-phosphate dehydratase: hisB (NCTC10697_04277).
7. 3-(Imidazol-4-yl)-2-oxopropyl phosphate <=> L-Histidinol phosphate. L-Histidinol phosphate + 2-Oxoglutarate <=> 3-(Imidazol-4-yl)-2-oxopropyl phosphate + L-Glutamate (R03243, EC 2.6.1.9). Catalysed by histidinol-phosphate aminotransferase: hisC2 (NCTC10697_01564), hisC_1 (NCTC10697_03622).
8. L-Histidinol phosphate <=> L-Histidinol. L-Histidinol phosphate + H2O <=> L-Histidinol + Orthophosphate (R03013, EC 3.1.3.15). Catalysed by histidinol-phosphatase: serB_1 (NCTC10697_00239), serB_2 (NCTC10697_01446).
9. L-Histidinol <=> L-Histidinal. L-Histidinol + NAD+ <=> L-Histidinal + NADH + H+ (R03012, EC 1.1.1.23). Catalysed by histidinol dehydrogenase: hisD (NCTC10697_03623).
10. L-Histidinal <=> L-Histidine. L-Histidinal + H2O + NAD+ <=> L-Histidine + NADH + H+ (R01163, EC 1.1.1.23). Catalysed by histidinol dehydrogenase: hisD.

[Heme biosynthesis, plants and bacteria, glutamate => heme (module M00121, complete in this genome)]
1. L-Glutamate <=> L-Glutamyl-tRNA(Glu). tRNA(Glu) + L-Glutamate + ATP <=> L-Glutamyl-tRNA(Glu) + Diphosphate + AMP (R05578, EC 6.1.1.17). Catalysed by glutamyl-tRNA synthetase: gltX (NCTC10697_01662).
2. L-Glutamyl-tRNA(Glu) <=> (S)-4-Amino-5-oxopentanoate. L-Glutamyl-tRNA(Glu) + NADPH + H+ <=> (S)-4-Amino-5-oxopentanoate + tRNA(Glu) + NADP+ (R04109, EC 1.2.1.70). Catalysed by glutamyl-tRNA reductase: hemA (NCTC10697_03682).
3. (S)-4-Amino-5-oxopentanoate <=> 5-Aminolevulinate. 5-Aminolevulinate <=> (S)-4-Amino-5-oxopentanoate (R02272, EC 5.4.3.8). Catalysed by glutamate-1-semialdehyde 2,1-aminomutase: hemL (NCTC10697_00642).
4. 5-Aminolevulinate <=> Porphobilinogen. 2 5-Aminolevulinate <=> Porphobilinogen + 2 H2O (R00036, EC 4.2.1.24). Catalysed by porphobilinogen synthase: hemB (NCTC10697_02378).
5. Porphobilinogen <=> Hydroxymethylbilane. 4 Porphobilinogen + H2O <=> Hydroxymethylbilane + 4 Ammonia (R00084, EC 2.5.1.61). Catalysed by hydroxymethylbilane synthase: hemC (NCTC10697_04374).
6. Hydroxymethylbilane <=> Uroporphyrinogen III. Hydroxymethylbilane <=> Uroporphyrinogen III + H2O (R03165, EC 4.2.1.75). Catalysed by uroporphyrinogen-III synthase: hemD (NCTC10697_04373).
7. Uroporphyrinogen III <=> Coproporphyrinogen III. Uroporphyrinogen III <=> Coproporphyrinogen III + 4 CO2 (R03197, EC 4.1.1.37). Catalysed by uroporphyrinogen decarboxylase: hemE (NCTC10697_04181).
8. Coproporphyrinogen III <=> Protoporphyrinogen IX. Coproporphyrinogen III + Oxygen <=> Protoporphyrinogen IX + 2 CO2 + 2 H2O (R03220, EC 1.3.3.3). Catalysed by coproporphyrinogen III oxidase: hemF (NCTC10697_00022). Alternatively: Coproporphyrinogen III + 2 S-Adenosyl-L-methionine <=> Protoporphyrinogen IX + 2 CO2 + 2 L-Methionine + 2 5'-Deoxyadenosine (R06895, EC 1.3.98.3). Catalysed by oxygen-independent coproporphyrinogen III oxidase: hemN1 (NCTC10697_01606).
9. Protoporphyrinogen IX => Protoporphyrin. Protoporphyrinogen IX + 3 Acceptor <=> Protoporphyrin + 3 Reduced acceptor (R12605, EC 1.3.99.-). Catalysed by protoporphyrinogen IX oxidase: NCTC10697_00488.
10. Protoporphyrin <=> Heme. Protoporphyrin + Fe2+ <=> Heme + 2 H+ (R00310, EC 4.98.1.1). Catalysed by protoporphyrin/coproporphyrin ferrochelatase: hemH (NCTC10697_03667).

[Riboflavin biosynthesis, plants and bacteria, GTP => riboflavin/FMN/FAD (module M00125, complete in this genome)]
1. GTP <=> 2,5-Diamino-6-(5-phospho-D-ribosylamino)pyrimidin-4(3H)-one. GTP + 4 H2O <=> Formate + 2,5-Diamino-6-(5-phospho-D-ribosylamino)pyrimidin-4(3H)-one + 2 Orthophosphate (R00425, EC 3.5.4.25). Catalysed by GTP cyclohydrolase II: ribA (NCTC10697_00573); 3,4-dihydroxy 2-butanone 4-phosphate synthase / GTP cyclohydrolase II: ribBA_1 (NCTC10697_00569), ribBA_2 (NCTC10697_02512).
2. 2,5-Diamino-6-(5-phospho-D-ribosylamino)pyrimidin-4(3H)-one <=> 5-Amino-6-(5'-phosphoribosylamino)uracil. 2,5-Diamino-6-(5-phospho-D-ribosylamino)pyrimidin-4(3H)-one + H2O <=> 5-Amino-6-(5'-phosphoribosylamino)uracil + Ammonia (R03459, EC 3.5.4.26). Catalysed by diaminohydroxyphosphoribosylaminopyrimidine deaminase / 5-amino-6-(5-phosphoribosylamino)uracil reductase: ribD (NCTC10697_00567).
3. 5-Amino-6-(5'-phosphoribosylamino)uracil <=> 5-Amino-6-(5'-phospho-D-ribitylamino)uracil. 5-Amino-6-(5'-phospho-D-ribitylamino)uracil + NADP+ <=> 5-Amino-6-(5'-phosphoribosylamino)uracil + NADPH + H+ (R03458, EC 1.1.1.193). Catalysed by diaminohydroxyphosphoribosylaminopyrimidine deaminase / 5-amino-6-(5-phosphoribosylamino)uracil reductase: ribD.
4. 5-Amino-6-(5'-phospho-D-ribitylamino)uracil <=> 5-Amino-6-(1-D-ribitylamino)uracil. 5-Amino-6-(5'-phospho-D-ribitylamino)uracil + H2O <=> 5-Amino-6-(1-D-ribitylamino)uracil + Orthophosphate (R07280, EC 3.1.3.104). Catalysed by FMN hydrolase / 5-amino-6-(5-phospho-D-ribitylamino)uracil phosphatase: yfnB (NCTC10697_00060).
5. New starting compound: D-Ribulose 5-phosphate <=> L-3,4-Dihydroxybutan-2-one 4-phosphate. D-Ribulose 5-phosphate <=> L-3,4-Dihydroxybutan-2-one 4-phosphate + Formate (R07281, EC 4.1.99.12). Catalysed by 3,4-dihydroxy 2-butanone 4-phosphate synthase / GTP cyclohydrolase II: ribBA_1, ribBA_2.
6. 5-Amino-6-(1-D-ribitylamino)uracil + L-3,4-Dihydroxybutan-2-one 4-phosphate <=> 6,7-Dimethyl-8-(D-ribityl)lumazine. 5-Amino-6-(1-D-ribitylamino)uracil + L-3,4-Dihydroxybutan-2-one 4-phosphate <=> 6,7-Dimethyl-8-(D-ribityl)lumazine + 2 H2O + Orthophosphate (R04457, EC 2.5.1.78). Catalysed by 6,7-dimethyl-8-ribityllumazine synthase: ribH_1 (NCTC10697_00570), ribH_2 (NCTC10697_03315).
7. 6,7-Dimethyl-8-(D-ribityl)lumazine <=> Riboflavin. 2 6,7-Dimethyl-8-(D-ribityl)lumazine <=> Riboflavin + 5-Amino-6-(1-D-ribitylamino)uracil (R00066, EC 2.5.1.9). Catalysed by riboflavin synthase: ribE (NCTC10697_00568).
8. Riboflavin <=> FMN. ATP + Riboflavin <=> ADP + FMN (R00549, EC 2.7.1.26). Catalysed by riboflavin kinase / FMN adenylyltransferase: ribF (NCTC10697_00751).
9. FMN <=> FAD. ATP + FMN <=> Diphosphate + FAD (R00161, EC 2.7.7.2). Catalysed by riboflavin kinase / FMN adenylyltransferase: ribF.

[Ubiquinone biosynthesis, prokaryotes, chorismate (+ polyprenyl-PP) => ubiquinol (module M00117, complete in this genome)]
1. Chorismate <=> 4-Hydroxybenzoate. 4-Hydroxybenzoate + Pyruvate <=> Chorismate (R01302, EC 4.1.3.40). Catalysed by chorismate lyase: ubiC (NCTC10697_00119).
2. 4-Hydroxybenzoate + all-trans-Polyprenyl diphosphate <=> 4-Hydroxy-3-polyprenylbenzoate. all-trans-Polyprenyl diphosphate + 4-Hydroxybenzoate <=> 4-Hydroxy-3-polyprenylbenzoate + Diphosphate (R05000, EC 2.5.1.39). Catalysed by 4-hydroxybenzoate polyprenyltransferase: ubiA (NCTC10697_00120).
3. 4-Hydroxy-3-polyprenylbenzoate <=> 2-Polyprenylphenol. 2-Polyprenylphenol + CO2 <=> 4-Hydroxy-3-polyprenylbenzoate (R04985, EC 4.1.1.98). Catalysed by 4-hydroxy-3-polyprenylbenzoate decarboxylase: ubiD (NCTC10697_04353); flavin prenyltransferase: NCTC10697_00606.
4. 2-Polyprenylphenol <=> 2-Polyprenyl-6-hydroxyphenol. 2-Polyprenylphenol + NADPH + H+ + Oxygen <=> 2-Polyprenyl-6-hydroxyphenol + NADP+ + H2O (R08768, EC 1.14.13.240). Catalysed by 2-polyprenylphenol 6-hydroxylase: ubiF (NCTC10697_04335).
5. 2-Polyprenyl-6-hydroxyphenol <=> 2-Polyprenyl-6-methoxyphenol. 2-Polyprenyl-6-hydroxyphenol + S-Adenosyl-L-methionine <=> 2-Polyprenyl-6-methoxyphenol + S-Adenosyl-L-homocysteine (R08769, EC 2.1.1.222). Catalysed by 2-polyprenyl-6-hydroxyphenyl methylase / 3-demethylubiquinone-9 3-methyltransferase: ubiG (NCTC10697_01557).
6. 2-Polyprenyl-6-methoxyphenol <=> 2-Methoxy-6-all-trans-polyprenyl-1,4-benzoquinol. 2-Polyprenyl-6-methoxyphenol + Oxygen <=> 2-Methoxy-6-all-trans-polyprenyl-1,4-benzoquinol + H2O (R12658, EC 1.14.13.-). Catalysed by 2-octaprenyl-6-methoxyphenol hydroxylase: ubiH (NCTC10697_04336).
7. 2-Methoxy-6-all-trans-polyprenyl-1,4-benzoquinol <=> 5-Methoxy-2-methyl-3-(all-trans-polyprenyl)benzene-1,4-diol. S-Adenosyl-L-methionine + 2-Methoxy-6-all-trans-polyprenyl-1,4-benzoquinol <=> S-Adenosyl-L-homocysteine + 5-Methoxy-2-methyl-3-(all-trans-polyprenyl)benzene-1,4-diol (R09737, EC 2.1.1.201). Catalysed by demethylmenaquinone methyltransferase / 2-methoxy-6-polyprenyl-1,4-benzoquinol methylase: ubiE_2 (NCTC10697_04209).
8. 5-Methoxy-2-methyl-3-(all-trans-polyprenyl)benzene-1,4-diol <=> 3-Demethylubiquinol. 5-Methoxy-2-methyl-3-(all-trans-polyprenyl)benzene-1,4-diol + Reduced acceptor + Oxygen <=> 3-Demethylubiquinol + Acceptor + H2O (R12067, EC 1.14.99.60). Catalysed by 3-demethoxyubiquinol 3-hydroxylase: coq7 (NCTC10697_00483).
9. 3-Demethylubiquinol <=> Ubiquinol. S-Adenosyl-L-methionine + 3-Demethylubiquinol <=> S-Adenosyl-L-homocysteine + Ubiquinol (R12657, EC 2.1.1.64). Catalysed by 2-polyprenyl-6-hydroxyphenyl methylase / 3-demethylubiquinone-9 3-methyltransferase: ubiG.

[Siroheme biosynthesis, glutamyl-tRNA => siroheme (module M00846, complete in this genome)]
1. L-Glutamyl-tRNA(Glu) <=> (S)-4-Amino-5-oxopentanoate. Reaction R04109 (hemA), as in step 2 of module M00121.
2. (S)-4-Amino-5-oxopentanoate <=> 5-Aminolevulinate. Reaction R02272 (hemL), as in step 3 of module M00121.
3. 5-Aminolevulinate <=> Porphobilinogen. Reaction R00036 (hemB), as in step 4 of module M00121.
4. Porphobilinogen <=> Hydroxymethylbilane. Reaction R00084 (hemC), as in step 5 of module M00121.
5. Hydroxymethylbilane <=> Uroporphyrinogen III. Reaction R03165 (hemD), as in step 6 of module M00121.
6. Uroporphyrinogen III <=> Precorrin 2. 2 S-Adenosyl-L-methionine + Uroporphyrinogen III <=> 2 S-Adenosyl-L-homocysteine + Precorrin 2 (R03194, EC 2.1.1.107). Catalysed by uroporphyrin-III C-methyltransferase / precorrin-2 dehydrogenase / sirohydrochlorin ferrochelatase: cysG_1 (NCTC10697_01541); uroporphyrin-III C-methyltransferase: cysG_2 (NCTC10697_03875); uroporphyrin-III C-methyltransferase: hemX (NCTC10697_04372).
7. Precorrin 2 <=> Sirohydrochlorin. Precorrin 2 + NAD+ <=> Sirohydrochlorin + NADH + H+ (R03947, EC 1.3.1.76). Catalysed by uroporphyrin-III C-methyltransferase / precorrin-2 dehydrogenase / sirohydrochlorin ferrochelatase: cysG_1.
8. Sirohydrochlorin <=> Siroheme. Siroheme + 2 H+ <=> Fe2+ + Sirohydrochlorin (R02864, EC 4.99.1.4). Catalysed by uroporphyrin-III C-methyltransferase / precorrin-2 dehydrogenase / sirohydrochlorin ferrochelatase: cysG_1.

[Shikimate pathway, phosphoenolpyruvate + erythrose-4P => chorismate (module M00022, complete in this genome)]
1. Phosphoenolpyruvate + D-Erythrose 4-phosphate <=> 2-Dehydro-3-deoxy-D-arabino-heptonate 7-phosphate. Phosphoenolpyruvate + D-Erythrose 4-phosphate + H2O <=> 2-Dehydro-3-deoxy-D-arabino-heptonate 7-phosphate + Orthophosphate (R01826, EC 2.5.1.54). Catalysed by 3-deoxy-7-phosphoheptulonate synthase: aroH (NCTC10697_01298), aroF-1 (NCTC10697_01432), aroF1 (NCTC10697_01876).
2. 2-Dehydro-3-deoxy-D-arabino-heptonate 7-phosphate <=> 3-Dehydroquinate. 2-Dehydro-3-deoxy-D-arabino-heptonate 7-phosphate <=> 3-Dehydroquinate + Orthophosphate (R03083, EC 4.2.3.4). Catalysed by 3-dehydroquinate synthase: aroB (NCTC10697_04185).
3. 3-Dehydroquinate <=> 3-Dehydroshikimate. 3-Dehydroquinate <=> 3-Dehydroshikimate + H2O (R03084, EC 4.2.1.10). Catalysed by 3-dehydroquinate dehydratase II: aroQ2 (NCTC10697_00710), aroQ1 (NCTC10697_03978).
4. 3-Dehydroshikimate <=> Shikimate. Shikimate + NADP+ <=> 3-Dehydroshikimate + NADPH + H+ (R02413, EC 1.1.1.25). Catalysed by shikimate dehydrogenase: aroE_1 (NCTC10697_00023), NCTC10697_01677.
5. Shikimate <=> Shikimate 3-phosphate. ATP + Shikimate <=> ADP + Shikimate 3-phosphate (R02412, EC 2.7.1.71). Catalysed by shikimate kinase: aroK (NCTC10697_04186).
6. Shikimate 3-phosphate <=> 5-O-(1-Carboxyvinyl)-3-phosphoshikimate. Phosphoenolpyruvate + Shikimate 3-phosphate <=> Orthophosphate + 5-O-(1-Carboxyvinyl)-3-phosphoshikimate (R03460, EC 2.5.1.19). Catalysed by cyclohexadieny/prephenate dehydrogenase / 3-phosphoshikimate 1-carboxyvinyltransferase: aroA (NCTC10697_01565).
7. 5-O-(1-Carboxyvinyl)-3-phosphoshikimate <=> Chorismate. 5-O-(1-Carboxyvinyl)-3-phosphoshikimate <=> Chorismate + Orthophosphate (R01714, EC 4.2.3.5). Catalysed by chorismate synthase: aroC (NCTC10697_02895).

[Tryptophan biosynthesis, chorismate => tryptophan (module M00023, complete in this genome)]
1. Chorismate <=> Anthranilate. Chorismate + Ammonia <=> Anthranilate + Pyruvate + H2O (R00985, EC 4.1.3.27). Catalysed by anthranilate synthase component I: trpE (NCTC10697_00476); anthranilate synthase component II: trpG (NCTC10697_00477). Alternatively: Chorismate + L-Glutamine <=> Anthranilate + Pyruvate + L-Glutamate (R00986, EC 4.1.3.27). Catalysed by anthranilate synthase component I: trpE; anthranilate synthase component II: trpG.
2. Anthranilate <=> N-(5-Phospho-D-ribosyl)anthranilate. N-(5-Phospho-D-ribosyl)anthranilate + Diphosphate <=> Anthranilate + 5-Phospho-alpha-D-ribose 1-diphosphate (R01073, EC 2.4.2.18). Catalysed by anthranilate phosphoribosyltransferase: trpD (NCTC10697_00478).
3. N-(5-Phospho-D-ribosyl)anthranilate <=> 1-(2-Carboxyphenylamino)-1-deoxy-D-ribulose 5-phosphate (R03509, EC 5.3.1.24). Catalysed by phosphoribosylanthranilate isomerase: trpF (NCTC10697_02595).
4. 1-(2-Carboxyphenylamino)-1-deoxy-D-ribulose 5-phosphate <=> Indoleglycerol phosphate. 1-(2-Carboxyphenylamino)-1-deoxy-D-ribulose 5-phosphate <=> Indoleglycerol phosphate + CO2 + H2O (R03508, EC 4.1.1.48). Catalysed by indole-3-glycerol phosphate synthase: trpC (NCTC10697_00479).
5. Indoleglycerol phosphate <=> L-Tryptophan. L-Serine + Indoleglycerol phosphate <=> L-Tryptophan + D-Glyceraldehyde 3-phosphate + H2O (R02722, EC 4.2.1.20). Catalysed by tryptophan synthase alpha chain: trpA (NCTC10697_00191); tryptophan synthase beta chain: trpB (NCTC10697_00190).

[Threonine biosynthesis, aspartate => homoserine => threonine (module M00018, complete in this genome)]
1. L-Aspartate <=> 4-Phospho-L-aspartate. ATP + L-Aspartate <=> ADP + 4-Phospho-L-aspartate (R00480, EC 2.7.2.4). Catalysed by aspartate kinase: lysC (NCTC10697_03311).
2. 4-Phospho-L-aspartate <=> L-Aspartate 4-semialdehyde. L-Aspartate 4-semialdehyde + Orthophosphate + NADP+ <=> 4-Phospho-L-aspartate + NADPH + H+ (R02291, EC 1.2.1.11). Catalysed by aspartate-semialdehyde dehydrogenase: asd (NCTC10697_02600).
3. L-Aspartate 4-semialdehyde <=> L-Homoserine. L-Homoserine + NAD+ <=> L-Aspartate 4-semialdehyde + NADH + H+ (R01773, EC 1.1.1.3). Catalysed by homoserine dehydrogenase: hom (NCTC10697_03512). Alternatively: L-Homoserine + NADP+ <=> L-Aspartate 4-semialdehyde + NADPH + H+ (R01775, EC 1.1.1.3). Catalysed by homoserine dehydrogenase: hom.
4. L-Homoserine <=> O-Phospho-L-homoserine. ATP + L-Homoserine <=> ADP + O-Phospho-L-homoserine (R01771, EC 2.7.1.39). Catalysed by homoserine kinase type II: thrB (NCTC10697_00148).
5. O-Phospho-L-homoserine <=> L-Threonine. O-Phospho-L-homoserine + H2O <=> L-Threonine + Orthophosphate (R01466, EC 4.2.3.1). Catalysed by threonine synthase: thrC (NCTC10697_03511).

[Leucine biosynthesis, 2-oxoisovalerate => 2-oxoisocaproate (module M00432, complete in this genome)]
1. 3-Methyl-2-oxobutanoic acid + Acetyl-CoA <=> alpha-Isopropylmalate. alpha-Isopropylmalate + CoA <=> Acetyl-CoA + 3-Methyl-2-oxobutanoic acid + H2O (R01213, EC 2.3.3.13). Catalysed by 2-isopropylmalate synthase: leuA_2 (NCTC10697_00933).
2. alpha-Isopropylmalate <=> (2R,3S)-3-Isopropylmalate. alpha-Isopropylmalate <=> 2-Isopropylmaleate + H2O (R03968, EC 4.2.1.33). Catalysed by 3-isopropylmalate/(R)-2-methylmalate dehydratase large subunit: leuC_1 (NCTC10697_02604), leuC_2 (NCTC10697_02740); 3-isopropylmalate/(R)-2-methylmalate dehydratase small subunit: leuD1_1 (NCTC10697_02603), leuD1_2 (NCTC10697_02741). Then: (2R,3S)-3-Isopropylmalate <=> 2-Isopropylmaleate + H2O (R04001, EC 4.2.1.33). Catalysed by 3-isopropylmalate/(R)-2-methylmalate dehydratase large subunit: leuC_1, leuC_2; 3-isopropylmalate/(R)-2-methylmalate dehydratase small subunit: leuD1_1, leuD1_2.
3. (2R,3S)-3-Isopropylmalate => 4-Methyl-2-oxopentanoate. (2R,3S)-3-Isopropylmalate + NAD+ <=> (2S)-2-Isopropyl-3-oxosuccinate + NADH + H+ (R04426, EC 1.1.1.85). Catalysed by 3-isopropylmalate dehydrogenase: leuB (NCTC10697_02601). Then: 4-Methyl-2-oxopentanoate + CO2 <=> (2S)-2-Isopropyl-3-oxosuccinate (R01652). Non-enzymatic.

[dTDP-L-Rha biosynthesis, Glc-1P => dTDP-L-Rha (module M00793, complete in this genome)]
1. D-Glucose 1-phosphate <=> dTDP-glucose. dTTP + D-Glucose 1-phosphate <=> Diphosphate + dTDP-glucose (R02328, EC 2.7.7.24). Catalysed by glucose-1-phosphate thymidylyltransferase: rfbA (NCTC10697_01572).
2. dTDP-glucose <=> dTDP-4-oxo-6-deoxy-D-glucose. dTDP-glucose <=> dTDP-4-oxo-6-deoxy-D-glucose + H2O (R06513, EC 4.2.1.46). Catalysed by dTDP-glucose 4,6-dehydratase: rfbB (NCTC10697_04312).
3. dTDP-4-oxo-6-deoxy-D-glucose <=> dTDP-4-dehydro-beta-L-rhamnose (R06514, EC 5.1.3.13). Catalysed by dTDP-4-dehydrorhamnose 3,5-epimerase: rmlC (NCTC10697_01573).
4. dTDP-4-dehydro-beta-L-rhamnose <=> dTDP-L-rhamnose. dTDP-L-rhamnose + NADP+ <=> dTDP-4-dehydro-beta-L-rhamnose + NADPH + H+ (R02777, EC 1.1.1.133). Catalysed by dTDP-4-dehydrorhamnose reductase: rfbD_1 (NCTC10697_00555), rfbD_2 (NCTC10697_04313).

[Phenylalanine biosynthesis, chorismate => phenylpyruvate => phenylalanine (module M00024, complete in this genome)]
1. Chorismate <=> Prephenate (R01715, EC 5.4.99.5). Catalysed by chorismate mutase / prephenate dehydratase: pheA (NCTC10697_01563).
2. Prephenate <=> Phenylpyruvate. Prephenate <=> Phenylpyruvate + H2O + CO2 (R01373, EC 4.2.1.51). Catalysed by chorismate mutase / prephenate dehydratase: pheA.
3. Phenylpyruvate <=> L-Phenylalanine. L-Phenylalanine + 2-Oxoglutarate <=> Phenylpyruvate + L-Glutamate (R00694, EC 2.6.1.1, 2.6.1.57, 2.6.1.9). Catalysed by aspartate aminotransferase: aspC_2 (NCTC10697_02995); histidinol-phosphate aminotransferase: hisC2, hisC_1; aromatic-amino-acid transaminase: tyrB (NCTC10697_02648).

[Tyrosine biosynthesis, chorismate => arogenate => tyrosine (module M00040, complete in this genome)]
1. Chorismate <=> Prephenate. Reaction R01715 (pheA), as in step 1 of module M00024.
2. Prephenate <=> L-Arogenate. Oxaloacetate + L-Arogenate <=> L-Aspartate + Prephenate (R01731, EC 2.6.1.57). Catalysed by aromatic-amino-acid transaminase: tyrB.
3. L-Arogenate <=> L-Tyrosine. L-Arogenate + NAD+ <=> L-Tyrosine + CO2 + NADH + H+ (R00732, EC 1.3.1.43). Catalysed by cyclohexadieny/prephenate dehydrogenase / 3-phosphoshikimate 1-carboxyvinyltransferase: aroA.

[Cysteine biosynthesis, serine => cysteine (module M00021, complete in this genome)]
1. L-Serine <=> O-Acetyl-L-serine. L-Serine + Acetyl-CoA <=> O-Acetyl-L-serine + CoA (R00586, EC 2.3.1.30). Catalysed by serine O-acetyltransferase: srpH (NCTC10697_00192), cysE (NCTC10697_00913).
2. O-Acetyl-L-serine + Hydrogen sulfide <=> L-Cysteine. O-Acetyl-L-serine + Hydrogen sulfide <=> L-Cysteine + Acetate (R00897, EC 2.5.1.47). Catalysed by cysteine synthase: cysK_1 (NCTC10697_01020), cysK_2 (NCTC10697_03051).

[C5 isoprenoid biosynthesis, non-mevalonate pathway (module M00096, partly present)]
1. D-Glyceraldehyde 3-phosphate + Pyruvate <=> 1-Deoxy-D-xylulose 5-phosphate. Pyruvate + D-Glyceraldehyde 3-phosphate <=> 1-Deoxy-D-xylulose 5-phosphate + CO2 (R05636, EC 2.2.1.7). Catalysed by 1-deoxy-D-xylulose-5-phosphate synthase: dxs_1 (NCTC10697_00577).
2. 1-Deoxy-D-xylulose 5-phosphate <=> 2-C-Methyl-D-erythritol 4-phosphate. 2-C-Methyl-D-erythritol 4-phosphate + NADP+ <=> 1-Deoxy-D-xylulose 5-phosphate + NADPH + H+ (R05688, EC 1.1.1.267). Catalysed by 1-deoxy-D-xylulose-5-phosphate reductoisomerase: dxr (NCTC10697_03451).
3. 2-C-Methyl-D-erythritol 4-phosphate <=> 4-(Cytidine 5'-diphospho)-2-C-methyl-D-erythritol. 2-C-Methyl-D-erythritol 4-phosphate + CTP <=> 4-(Cytidine 5'-diphospho)-2-C-methyl-D-erythritol + Diphosphate (R05633, EC 2.7.7.60). Catalysed by 2-C-methyl-D-erythritol 4-phosphate cytidylyltransferase: ispD (NCTC10697_03436).
4. 4-(Cytidine 5'-diphospho)-2-C-methyl-D-erythritol <=> 2-Phospho-4-(cytidine 5'-diphospho)-2-C-methyl-D-erythritol. 4-(Cytidine 5'-diphospho)-2-C-methyl-D-erythritol + ATP <=> 2-Phospho-4-(cytidine 5'-diphospho)-2-C-methyl-D-erythritol + ADP (R05634, EC 2.7.1.148). Catalysed by 4-diphosphocytidyl-2-C-methyl-D-erythritol kinase: ispE (NCTC10697_03685).
5. 2-Phospho-4-(cytidine 5'-diphospho)-2-C-methyl-D-erythritol <=> 2-C-Methyl-D-erythritol 2,4-cyclodiphosphate. 2-Phospho-4-(cytidine 5'-diphospho)-2-C-methyl-D-erythritol <=> 2-C-Methyl-D-erythritol 2,4-cyclodiphosphate + CMP (R05637, EC 4.6.1.12). Catalysed by 2-C-methyl-D-erythritol 2,4-cyclodiphosphate synthase: ispF (NCTC10697_03432).
6. 2-C-Methyl-D-erythritol 2,4-cyclodiphosphate <=> 1-Hydroxy-2-methyl-2-butenyl 4-diphosphate. 2-C-Methyl-D-erythritol 2,4-cyclodiphosphate + 2 Reduced ferredoxin <=> 1-Hydroxy-2-methyl-2-butenyl 4-diphosphate + H2O + 2 Oxidized ferredoxin (R08689, EC 1.17.7.1). Catalysed by (E)-4-hydroxy-3-methylbut-2-enyl-diphosphate synthase: ispG (NCTC10697_00926). Alternatively: 1-Hydroxy-2-methyl-2-butenyl 4-diphosphate + H2O + Oxidized flavodoxin <=> 2-C-Methyl-D-erythritol 2,4-cyclodiphosphate + Reduced flavodoxin (R10859, EC 1.17.7.3). Catalysed by (E)-4-hydroxy-3-methylbut-2-enyl-diphosphate synthase: ispG.
7. 1-Hydroxy-2-methyl-2-butenyl 4-diphosphate <=> Isopentenyl diphosphate. 1-Hydroxy-2-methyl-2-butenyl 4-diphosphate + 2 Reduced ferredoxin + 2 H+ <=> Isopentenyl diphosphate + 2 Oxidized ferredoxin + H2O (R05884, EC 1.17.7.4). Catalysed by 4-hydroxy-3-methylbut-2-en-1-yl diphosphate reductase: ispH (NCTC10697_00755).
8. Isopentenyl diphosphate <=> Dimethylallyl diphosphate. Reaction R01123. No gene is listed for this step.

[Lysine biosynthesis, DAP aminotransferase pathway, aspartate => lysine (module M00527, partly present)]
1. L-Aspartate <=> 4-Phospho-L-aspartate. Reaction R00480 (lysC), as in step 1 of module M00018.
2. 4-Phospho-L-aspartate <=> L-Aspartate 4-semialdehyde. Reaction R02291 (asd), as in step 2 of module M00018.
3. L-Aspartate 4-semialdehyde <=> (2S,4S)-4-Hydroxy-2,3,4,5-tetrahydrodipicolinate. L-Aspartate 4-semialdehyde + Pyruvate <=> (2S,4S)-4-Hydroxy-2,3,4,5-tetrahydrodipicolinate + H2O (R10147, EC 4.3.3.7). Catalysed by 4-hydroxy-tetrahydrodipicolinate synthase: dapA_1 (NCTC10697_01355).
4. (2S,4S)-4-Hydroxy-2,3,4,5-tetrahydrodipicolinate <=> 2,3,4,5-Tetrahydrodipicolinate. 2,3,4,5-Tetrahydrodipicolinate + NAD+ + H2O <=> (2S,4S)-4-Hydroxy-2,3,4,5-tetrahydrodipicolinate + NADH + H+ (R04198, EC 1.17.1.8). Catalysed by 4-hydroxy-tetrahydrodipicolinate reductase: dapB (NCTC10697_03812). Alternatively: 2,3,4,5-Tetrahydrodipicolinate + NADP+ + H2O <=> (2S,4S)-4-Hydroxy-2,3,4,5-tetrahydrodipicolinate + NADPH + H+ (R04199, EC 1.17.1.8). Catalysed by 4-hydroxy-tetrahydrodipicolinate reductase: dapB.
5. 2,3,4,5-Tetrahydrodipicolinate <=> LL-2,6-Diaminoheptanedioate. Reaction R07613. No gene is listed for this step.
6. LL-2,6-Diaminoheptanedioate <=> meso-2,6-Diaminoheptanedioate (R02735, EC 5.1.1.7). Catalysed by diaminopimelate epimerase: dapF (NCTC10697_00056).
7. meso-2,6-Diaminoheptanedioate <=> L-Lysine. meso-2,6-Diaminoheptanedioate <=> L-Lysine + CO2 (R00451, EC 4.1.1.20). Catalysed by diaminopimelate decarboxylase: lysA_1 (NCTC10697_00055), lysA_2 (NCTC10697_01375).

[Glyoxylate cycle (module M00012, partly present)]
1. Acetyl-CoA + Oxaloacetate <=> Citrate. Citrate + CoA <=> Acetyl-CoA + H2O + Oxaloacetate (R00351, EC 2.3.3.1, 2.3.3.5). Catalysed by citrate synthase: gltA (NCTC10697_01469); 2-methylcitrate synthase: prpC (NCTC10697_01187).
